AGORA2 Lactobacillus crispatus FB049 03: Xenobiotics metabolism
Organism: Lactobacillus crispatus FB049 03
24 reactions and 21 genes.
Reactions are grouped by the subsystem they have in other AGORA2 strains.

reaction | equation | compartment | EC | gene rule | PMID
2-Aryl-2-methylmalonate carboxy-lyase | 2-Aryl-2-methylmalonate + H+ <=> 2-Arylpropionate + CO2 | cytoplasm | - | HMPREF9250_RS02735 or WP_035163704.1 | -
alcophosphamide:NAD+ oxidoreductase | Aldophosphamide + H+ + NADH <=> Alcophosphamide + NAD+ | cytoplasm | - | HMPREF9250_RS00035 or HMPREF9250_RS00150 or HMPREF9250_RS02425 or HMPREF9250_RS02420 | -
2-carboxybenzaldehyde dehydrogenase | H2O + NAD+ + o-Formylbenzoic acid <=> 2 H+ + NADH + Phthalate | cytoplasm | - | HMPREF9250_RS00400 or WP_005728103.1 | -
cis-3-Chloro-2-propene-1-ol:NAD+ oxidoreductase | cis-3-Chloro-2-propene-1-ol + NAD+ <=> cis-3-Chloroallyl aldehyde + H+ + NADH | cytoplasm | - | HMPREF9250_RS00035 or HMPREF9250_RS00150 or HMPREF9250_RS02425 or HMPREF9250_RS02420 | -
Cyromazine hydrolase | Cyclopropylmelamine + H2O + H+ <=> N-Cyclopropylammeline + Ammonium | cytoplasm | - | HMPREF9250_RS09960 | -
N-Cyclopropylammeline Hydrolase | N-Cyclopropylammeline + H2O + H+ <=> N-Cyclopropylammelide + Ammonium | cytoplasm | - | HMPREF9250_RS09960 | -
N-Cyclopropylammelide Hydrolase | N-Cyclopropylammelide + H2O + H+ <=> Cyanuric acid + Cyclopropylamine | cytoplasm | - | HMPREF9250_RS09960 | -
Dichloromethane chloride-lyase (chloride-hydrolysing) | Dichloromethane + H2O <=> 2 Hydrochloric Acid + formaldehyde | cytoplasm | - | WP_005728535.1 or HMPREF9250_RS01500 | -
formaldehyde:NAD+ oxidoreductase (mycothiol-formylating) | formaldehyde + Mycothiol + NAD+ <=> H+ + NADH + S-Formylmycothiol | cytoplasm | - | WP_005728103.1 or HMPREF9250_RS00400 | -
5-deoxy-5-fluorocytidine aminohydrolase | 5-Deoxy-5-fluorocytidine + H2O + H+ <=> 5-Deoxy-5-fluorouridine + Ammonium | cytoplasm | - | HMPREF9250_RS03565 | -
2-hydroxybiphenyl-2-sulfinate sulfohydrolase | H2O + 2-(2-Hydroxyphenyl)benzenesulfinate <=> 2-Hydroxybiphenyl + H+ + Sulfite | cytoplasm | - | HMPREF9250_RS07980 | -
Trichloroethanol:NAD+ Oxidoreductase | Chloral Hydrate + H+ + NADH => Trichloroethanol + H2O + NAD+ | cytoplasm | 1.1.1.1 | HMPREF9250_RS02420 or HMPREF9250_RS02425 or HMPREF9250_RS00035 or HMPREF9250_RS00150 | -
4-Hydroxymethylsalicylaldehyde: NAD+ Oxidoreductase | 2-Hydroxy-4-hydroxymethyl-benzaldehyde + H2O + NAD+ <=> 4-Hydroxymethylsalicylate + 2 H+ + NADH | cytoplasm | - | HMPREF9250_RS00400 or WP_005728103.1 | -
1-Hydroxy-2-naphthaldehyde: NAD+ Oxidoreductase | 1-Hydroxy-2-naphthaldehyde + H2O + NAD+ <=> 1-Hydroxy-2-naphthoate + 2 H+ + NADH | cytoplasm | - | WP_005728103.1 or HMPREF9250_RS00400 | -
4-hydroxy-5-phenyltetrahydro-1,3-oxazin-2-one:NAD+ oxidoreductase | 4-Hydroxy-5-phenyltetrahydro-1,3-oxazin-2-one + NAD+ <=> 5-Phenyl-1,3-oxazinane-2,4-dione + H+ + NADH | cytoplasm | - | HMPREF9250_RS02420 or HMPREF9250_RS02425 or HMPREF9250_RS00150 or HMPREF9250_RS00035 | -
ATP:5-methyldeoxycytidine-5-phosphate phosphotransferase | ATP + Deoxy-5-methylcytidylate <=> 5-Methyldeoxycytidine diphosphate + ADP | cytoplasm | - | pyrH [WP_005719286.1] | -
3-Methylsalicylaldehyde: NAD+ Oxidoreductase | H2O + 2-Hydroxy-3-methylbenzaldehyde + NAD+ <=> 3-Methylsalicylate + 2 H+ + NADH | cytoplasm | - | HMPREF9250_RS00400 or WP_005728103.1 | -
1-Naphthaldehyde: NAD+ Oxidoreductase | 1-Naphthaldehyde + H2O + NAD+ <=> alpha-Naphthoic acid + 2 H+ + NADH | cytoplasm | - | HMPREF9250_RS00400 or WP_005728103.1 | -
2-Naphthaldehyde: NAD+ Oxidoreductase | 2-Naphthaldehyde + H2O + NAD+ <=> beta-Naphthoic acid + 2 H+ + NADH | cytoplasm | - | HMPREF9250_RS00400 or WP_005728103.1 | -
2-phenyl-1,3-propanediol monocarbamate:NAD+ oxidoreductase | 2-Phenyl-1,3-propanediol monocarbamate + NAD+ <=> 3-Carbamoyl-2-phenylpropionaldehyde + H+ + NADH | cytoplasm | - | HMPREF9250_RS00150 or HMPREF9250_RS00035 or HMPREF9250_RS02420 or HMPREF9250_RS02425 | -
ATP:streptomycin 6-phosphotransferase | ATP + Streptomycin <=> ADP + Streptomycin 6-phosphate | cytoplasm | - | HMPREF9250_RS11500 or HMPREF9250_RS11495 or E6A57_RS09805 [WP_005721875.1] or E6A57_RS09810 [WP_005719940.1] | -
Triacetolactone lactonohydrolase | H2O + Triacetate lactone <=> Triacetate | cytoplasm | - | HMPREF9250_RS07845 | -
trans-3-Chloro-2-propene-1-ol:NAD+ oxidoreductase | NAD+ + trans-3-Chloro-2-propene-1-ol <=> H+ + NADH + trans-3-Chloroallyl aldehyde | cytoplasm | - | HMPREF9250_RS02425 or HMPREF9250_RS02420 or HMPREF9250_RS00150 or HMPREF9250_RS00035 | -
ATP:viomycin O-phosphotransferase | ATP + Viomycin <=> ADP + H+ + O-Phosphoviomycin | cytoplasm | - | WP_005720293.1 or WP_005725235.1 | -

Genes: HMPREF9250_RS02735, WP_035163704.1, HMPREF9250_RS00035, HMPREF9250_RS00150, HMPREF9250_RS02425, HMPREF9250_RS02420, HMPREF9250_RS00400, WP_005728103.1, HMPREF9250_RS09960, WP_005728535.1, HMPREF9250_RS01500, HMPREF9250_RS03565, HMPREF9250_RS07980, pyrH, HMPREF9250_RS11500, HMPREF9250_RS11495, E6A57_RS09805, E6A57_RS09810, HMPREF9250_RS07845, WP_005720293.1, WP_005725235.1